SRR9222356.asm1 (Gibbons-Lab/2021_microbiome_course_data): Sulfur metabolism
Organism: an organism or community that the file does not name
3 reactions and 2 genes.
The model file names no subsystems; reactions are grouped by the subsystem or pathway that their identifiers have in BiGG, VMH, KEGG or MetaCyc, so a group may be only a fragment of its pathway.

reaction | equation | compartment | EC | gene rule | PMID
Adenosine 5'-phosphosulfate reductase; | Adenosine 5'-phosphosulfate + Reduced thioredoxin -> AMP + 2 H+ + Sulfite + Oxidized thioredoxin | cytosol | 1.8.4.10 | k79_119_166 or k79_95_9 | -
Metanesulfonate reductase  NADPH2 | Methanethiol + 3 H2O + 3 NADP+ <-> 4 H+ + Methanesulfonate + 3 NADPH | cytosol | 1.8.2.2 | - | -
PAPSSH | 2 H+ + Adenosine 3',5'-bisphosphate + Sulfate <-> H2O + 3'-Phosphoadenylyl sulfate | cytosol | 3.6.2.2 | - | -

Genes: k79_119_166, k79_95_9